Organism: Homo sapiens
Category: Metabolic

Steps:
1. NADH + Dihydroxyacetone phosphate + Hydrogen Ion => NAD + Glycerol 3-phosphate; catalysed by Glycerol-3-phosphate dehydrogenase [NAD(+)], cytoplasmic (GPD1)
2. Pentadecanoyl-CoA + Glycerol 3-phosphate => Coenzyme A + LPA(15:0/0:0); catalysed by Glycerol-3-phosphate acyltransferase 1, mitochondrial (GPAM)
3. Eicosapentaenoyl-CoA + LPA(15:0/0:0) => Coenzyme A + PA(15:0/20:5(5Z,8Z,11Z,14Z,17Z)); catalysed by 1-acyl-sn-glycerol-3-phosphate acyltransferase alpha (AGPAT1)
4. Water + PA(15:0/20:5(5Z,8Z,11Z,14Z,17Z)) => DG(15:0/20:5(5Z,8Z,11Z,14Z,17Z)/0:0) + Phosphate; catalysed by Phosphatidate phosphatase LPIN1 (LPIN1)
5. DG(15:0/20:5(5Z,8Z,11Z,14Z,17Z)/0:0) + Meadoyl-CoA => Coenzyme A + TG(15:0/20:5(5Z,8Z,11Z,14Z,17Z)/20:3(5Z,8Z,11Z)); catalysed by Diacylglycerol O-acyltransferase 1 (DGAT1)

Linked pathways:
Glycolysis via Dihydroxyacetone phosphate

Proteins:
Glycerol-3-phosphate acyltransferase 1, mitochondrial (GPAM, Q9HCL2); Glycerol-3-phosphate dehydrogenase [NAD(+)], cytoplasmic (GPD1, P21695); 1-acyl-sn-glycerol-3-phosphate acyltransferase alpha (AGPAT1, Q99943); Diacylglycerol O-acyltransferase 1 (DGAT1, O75907); Phosphatidate phosphatase LPIN1 (LPIN1, Q14693)

Metabolites:
Coenzyme A; DG(15:0/20:5(5Z,8Z,11Z,14Z,17Z)/0:0); Dihydroxyacetone phosphate; Eicosapentaenoyl-CoA; Glycerol 3-phosphate; Hydrogen Ion; LPA(15:0/0:0); Meadoyl-CoA; NAD; NADH; PA(15:0/20:5(5Z,8Z,11Z,14Z,17Z)); Pentadecanoyl-CoA; Phosphate; TG(15:0/20:5(5Z,8Z,11Z,14Z,17Z)/20:3(5Z,8Z,11Z)); Water

Description:
A triglyceride (TG, triacylglycerol, TAG, or triacylglyceride) is an ester derived from glycerol and three fatty acids. Triglycerides are the main constituents of body fat in humans and other animals, as well as vegetable fat. They are also present in the blood to enable the bidirectional transference of adipose fat and blood glucose from the liver, and are a major component of human skin oils. (Wikipedia) De novo biosynthesis of triglycerides is also known as the phosphatidic acid pathway, and it is mainly associated with the liver and adipose tissue. All membrane-localized enzymes are coloured dark green in the image. First, dihydroxyacetone phosphate (or glycerone phosphate) from glycolysis is used by the cytosolic enzyme glycerol-3-phosphate dehydrogenase [NAD(+)] to synthesize sn-glycerol 3-phosphate. Second, the mitochondrial outer membrane enzyme glycerol-3-phosphate acyltransferase esterifies an acyl-group to the sn-1 position of sn-glycerol 3-phosphate to form 1-acyl-sn-glycerol 3-phosphate (lysophosphatidic acid or LPA). The next three steps are localized to the endoplasmic reticulum membrane. The enzyme 1-acyl-sn-glycerol-3-phosphate acyltransferase converts LPA into phosphatidic acid (1,2-diacyl-sn-glycerol 3-phosphate) by esterifying an acyl-group to the sn-2 position of the glycerol backbone. Next, magnesium-dependent phosphatidate phosphatase catalyzes the conversion of phosphatidic acid into diacylglycerol. Last, the enzyme diacylglycerol O-acyltransferase synthesizes triacylglycerol from diacylglycerol and a fatty acyl-CoA.

References:
PMID 18238778, PMID 21873652, PMID 16214399, PMID 8944226, PMID 24549054, PMID 7772607, PMID 14702039, PMID 17974005

Pathway: De Novo Triacylglycerol Biosynthesis TG(15:0/20:5(5Z,8Z,11Z,14Z,17Z)/20:3(5Z,8Z,11Z)) (SMP0017547, PW018422)